One subsystem of 32040.0 (lanl/friendlyNets), a genome-scale metabolic model of Paracidovorax konjaci: 5 reactions and 8 genes.
The model file names no subsystems; reactions are grouped by the subsystem or pathway that their identifiers have in BiGG, VMH, KEGG or MetaCyc, so a group may be only a fragment of its pathway.

- 3-Oxopropanoate + NAD + CoA <=> NADH + CO2 + Acetyl-CoA in the cytosol. 3-Oxopropanoate:NAD+ oxidoreductase (decarboxylating, CoA-acetylating) (EC 1.2.1.18, 1.2.1.27), encoded by SFE26768.1.
- L-Alanine + 3-Oxopropanoate <=> Pyruvate + beta-Alanine in the cytosol. L-Alanine:3-oxopropanoate aminotransferase (EC 2.6.1.18), encoded by SFE06450.1.
- NADH + 2 H+ + beta-Alanine <=> 3-Aminopropanal + H2O + NAD in the cytosol. 3-aminopropanal:NAD+ oxidoreductase (EC 1.2.1.-, 1.2.1.19, 1.2.1.3), encoded by SFD36950.1 or SFD57933.1 or SFD63503.1 or SFD52976.1.
- ATP + beta-Alanine + Pantoate => PPi + AMP + 2 H+ + PAN in the cytosol. (R)-Pantoate:beta-alanine ligase (AMP-forming) (EC 6.3.2.1), encoded by SFD46683.1.
- L-Aspartate + H+ => CO2 + beta-Alanine in the cytosol. L-aspartate 1-carboxy-lyase (beta-alanine-forming) (EC 4.1.1.11, 4.1.1.15), encoded by SFD46878.1.

Genes: SFE26768.1, SFE06450.1, SFD46878.1, SFD36950.1, SFD57933.1, SFD63503.1, SFD52976.1, SFD46683.1

Subsystem: beta-Alanine metabolism